Transport, ABC system in an organism or community that the file does not name
Subsystem of SRR9220282.asm1 (Gibbons-Lab/2021_microbiome_course_data), a genome-scale metabolic model of an organism or community that the file does not name. It holds 4 reactions and 4 genes.
The model file names no subsystems; reactions are grouped by the subsystem or pathway that their identifiers have in BiGG, VMH, KEGG or MetaCyc, so a group may be only a fragment of its pathway.

1. GABA transport via ABC system  periplasm (4ABUTabcpp)
   4-Aminobutanoate [periplasm] + ATP [cytosol] + H2O [cytosol] -> 4-Aminobutanoate [cytosol] + ADP [cytosol] + H+ [cytosol] + Phosphate [cytosol]
   Genes: k141_16_61

2. Phenylacetaldehyde transport via ABC system  periplasm (PACALtabcpp)
   ATP [cytosol] + H2O [cytosol] + Phenylacetaldehyde [periplasm] -> ADP [cytosol] + H+ [cytosol] + Phenylacetaldehyde [cytosol] + Phosphate [cytosol]
   Genes: k141_81_48

3. Phenyl ethylamine transport via ABC system  periplasm (PEAtabcpp)
   ATP [cytosol] + H2O [cytosol] + Phenethylamine [periplasm] -> ADP [cytosol] + H+ [cytosol] + Phenethylamine [cytosol] + Phosphate [cytosol]
   Genes: k141_81_48

4. Urea transport via ABC system (periplasm) (UREAabcpp)
   ATP [cytosol] + H2O [cytosol] + Urea [periplasm] -> ADP [cytosol] + H+ [cytosol] + Phosphate [cytosol] + Urea [cytosol]
   Genes: k141_18_66 or k141_54_9